A KEGG organism pathway
Organism: Marinobacter sp. Arc7-DN-1 (Prokaryotes > Bacteria > other Gammaproteobacteria > Marinobacter)
Derived from the reference map by orthology, which does not show that the pathway is active here.

## Reaction sequence 1 (genes listed for only part of it)
(1) D-Glucose 1-phosphate => dTDP-glucose. dTTP + D-Glucose 1-phosphate <=> Diphosphate + dTDP-glucose (R02328, EC 2.7.7.24). Catalysed by glucose-1-phosphate thymidylyltransferase: rfbA (D0851_05420).
(2) dTDP-glucose => dTDP-4-oxo-6-deoxy-D-glucose. dTDP-glucose <=> dTDP-4-oxo-6-deoxy-D-glucose + H2O (R06513, EC 4.2.1.46). Catalysed by dTDP-glucose 4,6-dehydratase: rfbB (D0851_05425).
(3) dTDP-4-oxo-6-deoxy-D-glucose => dTDP-4-dehydro-beta-L-rhamnose. Reaction R06514. No gene is listed for this step.
(4) dTDP-4-dehydro-beta-L-rhamnose => dTDP-L-rhamnose. dTDP-L-rhamnose + NADP+ <=> dTDP-4-dehydro-beta-L-rhamnose + NADPH + H+ (R02777, EC 1.1.1.133). Catalysed by dTDP-4-dehydrorhamnose reductase: D0851_17215.

## Further reactions
D-Glucose 1-phosphate <=> D-Glucose 6-phosphate (R08639, EC 5.4.2.2). Catalysed by phosphoglucomutase: D0851_02210; phosphomannomutase / phosphoglucomutase: D0851_10595.
1D-myo-Inositol 3-phosphate => myo-Inositol. 1D-myo-Inositol 3-phosphate + H2O <=> myo-Inositol + Orthophosphate (R01187, EC 3.1.3.25). Catalysed by myo-inositol-1(or 4)-monophosphatase: D0851_00765, D0851_10375.
D-Glucose => D-Glucose 6-phosphate. ATP + D-Glucose <=> ADP + D-Glucose 6-phosphate (R00299, EC 2.7.1.2). Catalysed by glucokinase: D0851_04035.

## Compounds on the reference map, across all species
D-Glucose; D-Glucose 6-phosphate; D-Glucose 1-phosphate; myo-Inositol; Streptomycin; dTDP-4-dehydro-beta-L-rhamnose; 2,4,6/3,5-Pentahydroxycyclohexanone; dTDP-glucose; Streptidine 6-phosphate; Streptomycin 6-phosphate; 1-Amino-1-deoxy-scyllo-inositol; Dihydrostreptomycin 6-phosphate; 1-Amino-1-deoxy-scyllo-inositol 4-phosphate; 1-Guanidino-1-deoxy-scyllo-inositol 4-phosphate; 1D-1-Guanidino-3-amino-1,3-dideoxy-scyllo-inositol; dTDP-L-rhamnose; dTDP-L-dihydrostreptose; 1D-myo-Inositol 3-phosphate; 1-Guanidino-1-deoxy-scyllo-inositol; 1D-1-Guanidino-1-deoxy-3-dehydro-scyllo-inositol; O-(1->4)-alpha-L-Dihydrostreptosyl-streptidine 6-phosphate; NDP-N-methyl-L-glucosamine; N1-Amidinostreptamine 6-phosphate; dTDP-4-oxo-6-deoxy-D-glucose

Name of this pathway: Streptomycin biosynthesis - Marinobacter sp. Arc7-DN-1
KEGG pathway mara00521
Class: Metabolism > Biosynthesis of other secondary metabolites

Streptomycin is an aminocyclitol-aminoglycoside antibiotic produced by Streptomyces griseus. Streptomycin consists of aminocyclitol (streptidine), 6-deoxyhexose (streptose), and N-methyl-L-glucosamine moieties, which are formed by independent biosynthetic pathways. All of the moieties are derived from D-glucose. The streptidine moiety is synthesized via myo-inositol, which is then oxidized at C-1 and transaminated to give scyllo-inosamine. After phosphorylation, the compound is transamidinated by arginine. The same procedure is repeated at the C-3 position. The streptose moiety is made from D-glucose via a dTDP-glucose pathway. The exact biosynthetic route for the N-methyl-L-glucosamine moiety is unknown, though the biosynthetic gene cluster have been proposed.

## Drugs
Streptomycin (INN)

## Related pathways
Polyketide sugar unit biosynthesis
